Path2Models BMID000000140281: Peptidoglycan biosynthesis
Organism: Thermocrinis albus (strain DSM 14484 / JCM 11386 / HI 11/12)
14 reactions and 20 genes.
The model assigns no subsystems; reactions are grouped by the KEGG pathway of their KEGG reaction, so a group may be only a fragment of its pathway. Arrows are two-way because the pipeline did not curate directions.

1. UDP-N-acetylmuramoyl-L-alanyl-D-glutamyl-meso-2,6-diaminoheptanedioate:D-alanyl-D-alanine ligase(ADP-forming), EC 6.3.2.10, 6.3.2.15
   H(+) + UDP-N-acetylmuramoyl-L-alanyl-D-glutamyl-6-carboxy-L-lysyl-D-alanyl-D-alanine + ADP + phosphate <-> UDP-N-acetylmuramoyl-L-alanyl-D-gamma-glutamyl-meso-2,6-diaminoheptanedioate(4-) + ATP + D-alanyl-D-alanine  (intracellular)
   Genes: Thal_0275 or MetaCyc_GHKY_282_MONOMER

2. D-alanine:D-alanine ligase (ADP-forming), EC 6.3.2.4
   H(+) + D-alanyl-D-alanine + ADP + phosphate <-> 2 D-alanine zwitterion + ATP  (intracellular)
   Genes: Thal_0387 or MetaCyc_GHKY_395_MONOMER

3. UDP-N-acetylmuramoyl-L-alanyl-D-glutamyl-L-lysine:alanyl-D-alanine ligase (ADP-forming), EC 6.3.2.10
   H(+) + ADP + UDP-N-acetyl-alpha-D-muramoyl-L-alanyl-gamma-D-glutamyl-L-lysyl-D-alanyl-D-alanine + phosphate <-> ATP + D-alanyl-D-alanine + UDP-N-acetylmuramoyl-L-alanyl-D-gamma-glutamyl-L-lysine(3-)  (intracellular)
   Genes: Thal_0275

4. UDP-N-acetylmuramoyl-L-alanyl-D-glutamate:(L)-meso-2,6-diaminoheptanedioate gamma-ligase (ADP-forming), EC 6.3.2.13
   H(+) + UDP-N-acetylmuramoyl-L-alanyl-D-gamma-glutamyl-meso-2,6-diaminoheptanedioate(4-) + ADP + phosphate <-> ATP + meso-2,6-diaminopimelic acid dizwitterion + UDP-N-acetylmuramoyl-L-alanyl-D-glutamate(4-)  (intracellular)
   Genes: Thal_0074 or MetaCyc_GHKY_75_MONOMER

5. UDP-N-acetylmuramoyl-L-alanine:D-glutamate ligase(ADP-forming), EC 6.3.2.9
   H(+) + ADP + phosphate + UDP-N-acetylmuramoyl-L-alanyl-D-glutamate(4-) <-> UDP-N-acetylmuramoyl-L-alaninate(3-) + ATP + D-glutamate  (intracellular)
   Genes: Thal_1271 or MetaCyc_GHKY_1312_MONOMER

6. UDP-N-acetylmuramate:L-alanine ligase (ADP-forming), EC 6.3.2.8
   H(+) + UDP-N-acetylmuramoyl-L-alaninate(3-) + ADP + phosphate <-> ATP + L-alanine zwitterion + UDP-N-acetyl-alpha-D-muramate  (intracellular)
   Genes: Thal_1510 or MetaCyc_GHKY_1556_MONOMER

7. UDP-N-acetylmuramate:NADP+ oxidoreductase, EC 1.1.1.158
   H(+) + NADH(2-) + UDP-N-acetyl-3-O-(1-carboxylatovinyl)-alpha-D-glucosamine <-> UDP-N-acetyl-alpha-D-muramate + NAD(+)  (intracellular)
   Genes: Thal_0388

8. UDP-N-acetylmuramate:NADP+ oxidoreductase, EC 1.1.1.158
   H(+) + UDP-N-acetyl-3-O-(1-carboxylatovinyl)-alpha-D-glucosamine + NADPH <-> NADP(+) + UDP-N-acetyl-alpha-D-muramate  (intracellular)
   Genes: Thal_0388 or MetaCyc_GHKY_396_MONOMER

9. undecaprenyl-diphosphate phosphohydrolase, EC 3.6.1.27
   H2O + Undecaprenyl diphosphate <-> H(+) + ditrans,octacis-undecaprenyl phosphate + phosphate  (intracellular)
   Genes: Thal_0986 or MetaCyc_GHKY_1021_MONOMER

10. UDPMurAc(oyl-L-Ala-D-gamma-Glu-L-Lys-D-Ala-D-Ala):undecaprenyl-phosphate phospho-N-acetylmuramoyl-pentapeptide-transferase, EC 2.7.8.13
   undecaprenyldiphosphonato-N-acetylmuramoyl-L-alanyl-D-gamma-glutamyl-L-lysyl-D-alanyl-D-alanine + UMP(2-) <-> UDP-N-acetyl-alpha-D-muramoyl-L-alanyl-gamma-D-glutamyl-L-lysyl-D-alanyl-D-alanine + ditrans,octacis-undecaprenyl phosphate  (intracellular)
   Genes: Thal_0870

11. UDP-N-acetylmuramoyl-L-alanyl-gamma-D-glutamyl-meso-2,6-diaminopimeloyl-D-alanyl-D-alanine:undecaprenyl-phosphate phospho-N-acetylmuramoyl-pentapeptide-transferase, EC 2.7.8.13
   UDP-N-acetylmuramoyl-L-alanyl-D-glutamyl-6-carboxy-L-lysyl-D-alanyl-D-alanine + ditrans,octacis-undecaprenyl phosphate <-> N-acetylmuramoyl-L-alanyl-D-glutamyl-meso-2,6-diaminopimelyl-D-alanyl-D-alanine-diphosphoundecaprenol + UMP(2-)  (intracellular)
   Genes: Thal_0870 or MetaCyc_GHKY_898_MONOMER

12. UDP-N-acetyl-D-glucosamine:undecaprenyl-diphospho-N-acetylmuramoyl-L-alanyl-gamma-D-glutamyl-meso-2,6-diaminopimeloyl-D-alanyl-D-alanine 4-beta-N-acetylglucosaminlytransferase, EC 2.4.1.227
   H(+) + N-acetylmuramoyl-L-alanyl-D-glutamyl-meso-2,6-diaminopimelyl-D-alanyl-D-alanine-diphosphoundecaprenyl-N-acetylglucosamine + UDP <-> N-acetylmuramoyl-L-alanyl-D-glutamyl-meso-2,6-diaminopimelyl-D-alanyl-D-alanine-diphosphoundecaprenol + UDP-N-acetyl-alpha-D-glucosamine(2-)  (intracellular)
   Genes: Thal_1204 or MetaCyc_GHKY_1245_MONOMER

13. Phosphoenolpyruvate:UDP-N-acetyl-D-glucosamine 1-carboxyvinyl-transferase, EC 2.5.1.7
   UDP-N-acetyl-alpha-D-glucosamine(2-) + phosphoenolpyruvate <-> UDP-N-acetyl-3-O-(1-carboxylatovinyl)-alpha-D-glucosamine + phosphate  (intracellular)
   Genes: Thal_1362 or MetaCyc_GHKY_1404_MONOMER

14. UDP-N-acetyl-D-glucosamine:N-acetyl-alpha-D-muramyl(oyl-L-Ala-gamma-D-Glu-L-Lys-D-Ala-D-Ala)-diphosphoundecaprenol 4-beta-N-acetylglucosaminlytransferase, EC 2.4.1.227
   H(+) + undecaprenyldiphosphonato-N-acetyl-(N-acetylglucosaminyl)muramoyl-L-alanyl-gamma-D-glutamyl-L-lysyl-D-alanyl-D-alanine + UDP <-> undecaprenyldiphosphonato-N-acetylmuramoyl-L-alanyl-D-gamma-glutamyl-L-lysyl-D-alanyl-D-alanine + UDP-N-acetyl-alpha-D-glucosamine(2-)  (intracellular)
   Genes: Thal_1204 or MetaCyc_GHKY_1245_MONOMER

Genes: Thal_0275, MetaCyc_GHKY_282_MONOMER, Thal_0074, MetaCyc_GHKY_75_MONOMER, Thal_1510, MetaCyc_GHKY_1556_MONOMER, Thal_1271, MetaCyc_GHKY_1312_MONOMER, Thal_0387, MetaCyc_GHKY_395_MONOMER, Thal_1362, MetaCyc_GHKY_1404_MONOMER, Thal_0388, MetaCyc_GHKY_396_MONOMER, Thal_0986, MetaCyc_GHKY_1021_MONOMER, Thal_1204, MetaCyc_GHKY_1245_MONOMER, Thal_0870, MetaCyc_GHKY_898_MONOMER